One subsystem of 1834207.0 (lanl/friendlyNets), a genome-scale metabolic model of Erysipelotrichaceae bacterium I46: 6 reactions and 2 genes.
The model file names no subsystems; reactions are grouped by the subsystem or pathway that their identifiers have in BiGG, VMH, KEGG or MetaCyc, so a group may be only a fragment of its pathway.

- Hexanoyl-CoA + Acetyl-CoA <-> 3-Oxooctanoyl-CoA + CoA in the cytosol. Hexanoyl-CoA:acetyl-CoA C-acyltransferase (EC 2.3.1.16), encoded by WP_065531621.1 or WP_008819296.1.
- Octanoyl-CoA + Acetyl-CoA <-> 3-Oxodecanoyl-CoA + CoA in the cytosol. Octanoyl-CoA:acetyl-CoA C-acyltransferase (EC 2.3.1.16), encoded by WP_065531621.1 or WP_008819296.1 or WP_065531621.1 or WP_008819296.1.
- Myristoyl-CoA + Acetyl-CoA <-> 3-Oxopalmitoyl-CoA + CoA in the cytosol. myristoyl-CoA:acetylCoA C-myristoyltransferase (EC 2.3.1.155, 2.3.1.16), encoded by WP_065531621.1 or WP_008819296.1.
- Decanoyl-CoA + Acetyl-CoA <-> 3-Oxododecanoyl-CoA + CoA in the cytosol. Decanoyl-CoA:acetyl-CoA C-acyltransferase (EC 2.3.1.16), encoded by WP_065531621.1 or WP_008819296.1 or WP_065531621.1 or WP_008819296.1.
- Acetyl-CoA + Butyryl-CoA <-> 3-Oxohexanoyl-CoA + CoA in the cytosol. butanoyl-CoA:acetyl-CoA C-butanoyltransferase (EC 2.3.1.16, 2.3.1.9), encoded by WP_065531621.1 or WP_008819296.1 or WP_065531621.1 or WP_008819296.1.
- Lauroyl-CoA + Acetyl-CoA <-> 3-Oxotetradecanoyl-CoA + CoA in the cytosol. Lauroyl-CoA:acetyl-CoA C-acyltransferase (EC 2.3.1.16), encoded by WP_065531621.1 or WP_008819296.1 or WP_065531621.1 or WP_008819296.1.

Subsystem: Fatty acid elongation